Ubiquinone and other terpenoid-quinone biosynthesis in Ruminococcus bicirculans (metagenomic species pangenome msp_0013)
Subsystem of Gut microbiome atlas model msp_0013, a genome-scale metabolic model of Ruminococcus bicirculans (metagenomic species pangenome msp_0013). It holds 10 reactions.
The model file names no subsystems; reactions are grouped by the subsystem or pathway that their identifiers have in BiGG, VMH, KEGG or MetaCyc, so a group may be only a fragment of its pathway.

reaction | equation | compartment | EC | gene rule | PMID
L-Tyrosine:2-oxoglutarate aminotransferase | 2-Oxoglutarate + L-Tyrosine <-> L-Glutamate + p-hydroxyphenylpyruvate | cytosol | 2.6.1.1, 2.6.1.1, 2.6.1.9, 2.6.1.5, 2.6.1.57, 2.6.1.9 | - | -
2-octaprenyl-6-hydroxyphenol methylase | S-Adenosyl-L-methionine + 2-Octaprenyl-6-hydroxyphenol -> S-Adenosyl-homocysteine + H+ + 2-Octaprenyl-6-methoxyphenol | cytosol | 2.1.1.64 | - | -
3-demethylubiquinone-9 3-o-methyltransferase | S-Adenosyl-L-methionine + 2-Octaprenyl-3-methyl-5-hydroxy-6-methoxy-1,4-benzoquinone <-> S-Adenosyl-homocysteine + Ubiquinone-8 | cytosol | 2.1.1.64 | - | -
S-adenosyl-L-methionine:3-polyprenylcatechol 1-O-methyltransferase | S-Adenosyl-L-methionine + 3-Polyprenylcatechol <-> S-Adenosyl-homocysteine + 2-Polyprenyl-6-methoxyphenol | cytosol | 2.1.1.- | - | -
rxn03396 | NADPH + O2 + 2-Octaprenyl-6-methoxyphenol -> H2O + NADP + H+ + 2-Octaprenyl-6-methoxy-1,4-benzoquinone | cytosol | 1.14.13.- | - | -
rxn03397 | S-Adenosyl-L-methionine + 2-Octaprenyl-6-methoxy-1,4-benzoquinone -> S-Adenosyl-homocysteine + H+ + 2-Octaprenyl-3-methyl-6-methoxy-1,4-benzoquinone | cytosol | 2.1.1.- | - | -
Hydroxybenzoate octaprenyltransferase | 4-Hydroxybenzoate + Farnesylfarnesylgeraniol -> PPi + 3-Octaprenyl-4-hydroxybenzoate | cytosol | 2.5.1.- | - | -
rxn04674 | S-Adenosyl-L-methionine + Demethylphylloquinone -> S-Adenosyl-homocysteine + H+ + Vitamin K1 | cytosol | 2.1.1.- | - | -
s-adenosylmethione:2-demethylmenaquinol methyltransferase | S-Adenosyl-L-methionine + H+ + 2dmmq7 -> S-Adenosyl-homocysteine + mql7 | cytosol | 2.1.1.- | - | -
2-succinyl-5-enolpyruvyl-6-hydroxy-3-cyclohexene-1-carboxylate | 2-Oxoglutarate + H+ + Isochorismate -> CO2 + 2-Succinyl-5-enolpyruvyl-6-hydroxy-3-cyclohexene-1-carboxylate | cytosol | 2.2.1.9 | - | -